One subsystem of S1SBMLmodel (MolecularBioinformatics/NAD-GSMM), a genome-scale metabolic model of Homo sapiens: 4 reactions and 4 genes.

1. ORNDC L-Ornithine --> Putrescine + CO2, EC 4.1.1.17
   H + L-Ornithine → CO2 + Putrescine  (unknownCompartment1)
   Genes: ODC1

2. PTRCOX1 Putrescine + Oxygen + H2O --> 4-Aminobutyraldehyde + Ammonia + Hydrogen peroxide, EC 1.4.3.22
   H2O + Oxygen + Putrescine → 4-Aminobutyraldehyde + Hydrogen peroxide + Ammonia  (unknownCompartment1)
   Genes: AOC1

3. r0464c MitoCore 4-Aminobutyraldehyde + NADP+ + H2O --> 4-Aminobutanoate + NADPH + H+, EC 1.2.1.3
   4-Aminobutyraldehyde + H2O + NADP → 4-Aminobutanoate + 2 H + NADPH  (unknownCompartment1)
   Genes: ALDH7A1 or ALDH9A1

4. ABUTD 4-Aminobutyraldehyde + NAD+ + H2O --> 4-Aminobutanoate + NADH + H+, EC 1.2.1.3
   4-Aminobutyraldehyde + H2O + NAD → 4-Aminobutanoate + 2 H + NADH  (unknownCompartment1)
   Genes: ALDH7A1 or ALDH9A1

Subsystem: Ornithine degradation (cytosolic)